Vitamin B6 metabolism in Lactiplantibacillus plantarum
Subsystem of Lactobacillus plantarum strain FBR5 (Tjmoutinho/Lactobacillus), a genome-scale metabolic model of Lactiplantibacillus plantarum. It holds 7 reactions and 4 genes.
The model file names no subsystems; reactions are grouped by the subsystem or pathway that their identifiers have in BiGG, VMH, KEGG or MetaCyc, so a group may be only a fragment of its pathway.

- H2O + NAD + D-Erythrose4-phosphate -> NADH + 2 H+ + 4-Phosphoerythronate in the cytosol. D-erythrose 4-phosphate:NAD+ oxidoreductase (EC 1.2.1.72), encoded by 1590_._196_._peg_._2605.
- ATP + Pyridoxal <-> ADP + Pyridoxal phosphate + H+ in the cytosol. ATP:pyridoxal 5'-phosphotransferase (EC 2.7.1.35), encoded by 1590_._196_._peg_._2107.
- H2O + 4-(Phosphonooxy)-threonine -> Phosphate + 4-Hydroxy-L-threonine in the cytosol. O-Phospho-4-hydroxy-L-threonine phospho-lyase (adding water) (EC 4.2.3.1), encoded by 1590_._196_._peg_._821.
- ATP + Pyridoxol <-> ADP + H+ + Pyridoxine phosphate in the cytosol. ATP:pyridoxine 5'-phosphotransferase (EC 2.7.1.-, 2.7.1.35), encoded by 1590_._196_._peg_._2107.
- ATP + PM <-> ADP + H+ + Pyridoxamine phosphate in the cytosol. ATP:pyridoxal 5'-phosphotransferase (EC 2.7.1.35), encoded by 1590_._196_._peg_._2107.
- 2-Oxoglutarate + 4-(Phosphonooxy)-threonine <-> L-Glutamate + 2-Oxo-3-hydroxy-4-phosphobutanoate in the cytosol. O-Phospho-4-hydroxy-L-threonine:2-oxoglutarate aminotransferase (EC 2.6.1.52), encoded by 1590_._196_._peg_._2325.
- L-Glutamine + Glyceraldehyde3-phosphate + D-Ribulose5-phosphate -> 3 H2O + Phosphate + Pyridoxal phosphate + L-Glutamate + H+ in the cytosol. Pyridoxal 5-phosphate synthase, no gene assigned.

Genes: 1590_._196_._peg_._2605, 1590_._196_._peg_._2107, 1590_._196_._peg_._821, 1590_._196_._peg_._2325